One subsystem of EMBL GEMs Lactobacillus rapi DSM 19907 JCM 15042, a genome-scale metabolic model of Lactobacillus rapi DSM 19907 JCM 15042: 6 reactions and 1 gene.
The model file names no subsystems; reactions are grouped by the subsystem or pathway that their identifiers have in BiGG, VMH, KEGG or MetaCyc, so a group may be only a fragment of its pathway.

1. 1,3-propanediol transporter via diffusion (extracellular to periplasm)
   1,3-Propanediol [extracellular space] <=> 1,3-Propanediol [periplasm]

2. Benzyl alcohol transport via diffusion (extraorganism to periplasm)
   Benzyl alcohol [periplasm] <=> Benzyl alcohol [extracellular space]

3. Fe-enterobactin transport via ton system (extracellular)
   Fe-enterobactin [extracellular space] + H+ [periplasm] => H+ [cytosol] + Fe-enterobactin [periplasm]

4. Guanine transport via diffusion (extracellular to periplasm)
   Guanine [extracellular space] <=> Guanine [periplasm]

5. 4-hydroxyphenylacetate transport via diffusion (extracellular to periplasm)
   4-Hydroxyphenylacetate [extracellular space] <=> 4-Hydroxyphenylacetate [periplasm]
   Genes: WP_056981397.1

6. Salmochelin S4 Fe III transport via ton system extracellular
   H+ [periplasm] + Salmochelin-S4-Fe-III [extracellular space] => H+ [cytosol] + Salmochelin-S4-Fe-III [periplasm]

Subsystem: Transport, Outer Membrane